genome6 (anttonalberdi/metadeep): Porphyrin and chlorophyll metabolism
Organism: an organism or community that the file does not name
5 reactions and 5 genes.
The model file names no subsystems; reactions are grouped by the subsystem or pathway that their identifiers have in BiGG, VMH, KEGG or MetaCyc, so a group may be only a fragment of its pathway.

- 2 ATP + 2 cob(II)inamide + a [reduced flavoprotein] → 2 adenosylcobinamide + 2 triphosphate + an [oxidized flavoprotein] in the cytosol. cobinamide adenosyltransferase, encoded by (NODE_731_length_29500_cov_30.697368_3) or (NODE_37_length_120938_cov_34.814391_92).
- adenosylcobinamide + GTP → adenosyl-cobinamide phosphate + GDP + H+ in the cytosol. GTP:adenosylcobinamide phosphotransferase, encoded by NODE_537_length_37713_cov_24.438313_27.
- 2 S-adenosyl-L-methionine + uroporphyrinogen-III → 2 S-adenosyl-L-homocysteine + precorrin-2 + H+ in the cytosol. uroporphyrinogen-III C-methyltransferase, encoded by NODE_5_length_178483_cov_27.003492_75.
- 2 S-adenosyl-L-methionine + precorrin-6B → precorrin-8x + 2 S-adenosyl-L-homocysteine + CO2 + H+ in the cytosol. precorrin-6B (C5,15) methyltransferase, encoded by NODE_5_length_178483_cov_27.003492_55.
- preuroporphyrinogen → uroporphyrinogen-I + H2O in the cytosol. rxn02265, no gene assigned.

Genes: NODE_731_length_29500_cov_30.697368_3, NODE_37_length_120938_cov_34.814391_92, NODE_5_length_178483_cov_27.003492_75, NODE_5_length_178483_cov_27.003492_55, NODE_537_length_37713_cov_24.438313_27